One subsystem of AGORA 1.03 Parabacteroides goldsteinii dnLKV18, a genome-scale metabolic model of Parabacteroides goldsteinii dnLKV18: 9 reactions and 8 genes.

1. anthranilate synthase, EC 4.1.3.27
   chorismate + L-glutamine → anthranilate + L-glutamate(1-) + H+ + pyruvate  (cytosol)
   Genes: 1235789.3.peg.4542 or 1235789.3.peg.4543

2. anthranilate phosphoribosyltransferase, EC 2.4.2.18
   anthranilate + 5-Phospho-alpha-D-ribose 1-diphosphate → Diphosphate + N-(5-Phospho-D-ribosyl)anthranilate  (cytosol)
   Genes: 1235789.3.peg.4544

3. phosphoribosylanthranilate isomerase, EC 5.3.1.24
   N-(5-Phospho-D-ribosyl)anthranilate ⇌ 1-(2-Carboxyphenylamino)-1-deoxy-D-ribulose 5-phosphate  (cytosol)
   Genes: 1235789.3.peg.4546

4. indole-3-glycerol-phosphate synthase, EC 4.1.1.48
   1-(2-Carboxyphenylamino)-1-deoxy-D-ribulose 5-phosphate + H+ → C-(3-Indolyl)-glycerol 3-phosphate + CO2 + H2O  (cytosol)
   Genes: 1235789.3.peg.4545

5. tryptophan synthase (indoleglycerol phosphate), EC 4.2.1.20
   C-(3-Indolyl)-glycerol 3-phosphate + L-serine → Glyceraldehyde 3-phosphate + H2O + L-tryptophan  (cytosol)
   Genes: 1235789.3.peg.4541 or 1235789.3.peg.4547

6. tryptophan transaminase, EC 2.6.1.27
   2-Oxoglutarate + L-tryptophan ⇌ L-glutamate(1-) + Indolepyruvate  (cytosol)
   Genes: 1235789.3.peg.716

7. tryptophan synthase (indoleglycerol phosphate), EC 4.1.2.8, 4.2.1.20
   C-(3-Indolyl)-glycerol 3-phosphate → Glyceraldehyde 3-phosphate + Indole  (cytosol)
   Genes: 1235789.3.peg.4541 or 1235789.3.peg.4547

8. tryptophan synthase (indole), EC 4.2.1.122, 4.2.1.20
   Indole + L-serine → H2O + L-tryptophan  (cytosol)
   Genes: 1235789.3.peg.4541 or 1235789.3.peg.4547

9. anthranilate synthase 2, EC 4.1.3.27
   chorismate + Ammonium → anthranilate + H2O + H+ + pyruvate  (cytosol)
   Genes: 1235789.3.peg.4542 or 1235789.3.peg.4543

Genes: 1235789.3.peg.4544, 1235789.3.peg.4542, 1235789.3.peg.4543, 1235789.3.peg.4545, 1235789.3.peg.4546, 1235789.3.peg.4541, 1235789.3.peg.4547, 1235789.3.peg.716

Subsystem: Tryptophan metabolism